Valine, leucine and isoleucine degradation in Acinetobacter baumannii strain 470.1574
Subsystem of iCN718 strain model 470.1574, a genome-scale metabolic model of Acinetobacter baumannii strain 470.1574. It holds 14 reactions and 23 genes.

1. Branched-chain-amino-acid transaminase (BCTA)
   (S)-3-Methyl-2-oxopentanoate + L-Glutamate <-> 2-Oxoglutarate + L-Isoleucine  (cytosol)
   Genes: ABAYE0577

2. ACCDH
   Butanoyl-CoA + FAD <-> 3-Methylbut-2-enoyl-CoA + FADH2  (cytosol)
   Genes: (ABAYE0476 or ABAYE2013) or ABAYE2288

3. HVE
   3-Hydroxyisovaleryl-CoA <-> 3-Methylbut-2-enoyl-CoA + H2O  (cytosol)

4. MCTC_1
   3-Methylbut-2-enoyl-CoA + ATP C10H12N5O13P3 + Bicarbonate -> 3-Methylglutaconyl-CoA + ADP C10H12N5O10P2 + Phosphate  (cytosol)
   Genes: ABAYE3079

5. HACDH
   H+ + (S)-Methylmalonate semialdehyde + NADH <-> S-3-hydroxyisobutyrate + NAD+  (cytosol)
   Genes: ABAYE1411 or ABAYE3470

6. HIBUTD
   S-3-hydroxyisobutyrate + NAD+ -> H+ + Malonate semialdehyde + NADH  (cytosol)
   Genes: ABAYE3767

7. MADH
   (S)-Methylmalonate semialdehyde + NAD+ -> CO2 + Methylmalonate + NADH  (cytosol)
   Genes: ABAYE1028 or ABAYE1460

8. R02661 (FADE233)
   FAD + Isobutyryl-CoA <-> 2-Methylprop-2-enoyl-CoA + FADH2  (cytosol)
   Genes: ABAYE0476 or ABAYE2013

9. 3-hydroxyacyl-CoA dehydratase (3-hydroxyisobutyryl-CoA) (mitochondria) (ECOAH12), EC 4.2.1.17
   2-Methylprop-2-enoyl-CoA + H2O -> (S)-3-Hydroxyisobutyryl-CoA  (cytosol)
   Genes: ABAYE0482 or ABAYE0915 or ABAYE2065 or ABAYE2290 or ABAYE2369 or ABAYE2370 or ABAYE2628 or ABAYE2852 or ABAYE3186 or ABAYE3763 or ABAYE3764

10. 2-oxoisovalerate dehydrogenase (acylating; 3-methyl-2-oxopentanoate) (ACOADH1), EC 1.3.99.3
   2-Methylbutanoyl-CoA + FAD <-> Trans-2-Methylbut-2-enoyl-CoA + FADH2  (cytosol)
   Genes: ABAYE0476 or ABAYE2013

11. 2 Methylprop 2 enoyl CoA  2 Methylbut 2 enoyl CoA (ECOAH9ir), EC 4.2.1.17
   Trans-2-Methylbut-2-enoyl-CoA + H2O -> (S)-3-Hydroxy-2-methylbutyryl-CoA  (cytosol)
   Genes: ABAYE0482 or ABAYE0915 or ABAYE2065 or ABAYE2290 or ABAYE2369 or ABAYE2370 or ABAYE2628 or ABAYE2852 or ABAYE3186 or ABAYE3763 or ABAYE3764

12. 3 hydroxyacyl CoA dehydrogenase  2 Methylacetoacetyl CoA (HACD9), EC 1.1.1.178, 1.1.1.35
   (S)-3-Hydroxy-2-methylbutyryl-CoA + NAD+ <-> 2-Methyl-3-acetoacetyl-CoA + H+ + NADH  (cytosol)
   Genes: ABAYE1411 or ABAYE3470

13. 2-Methylacetyl-CoA thiolase (MACCOAT), EC 2.3.1.16, 2.3.1.9
   2-Methyl-3-acetoacetyl-CoA + CoA -> Acetyl-CoA + Propanoyl-CoA  (cytosol)
   Genes: ABAYE3471

14. OOAP
   L-Alanine + (S)-Methylmalonate semialdehyde <-> L-3-Aminoisobutanoate + Pyruvate  (cytosol)
   Genes: ABAYE1295

Genes: ABAYE0482, ABAYE0915, ABAYE2065, ABAYE2290, ABAYE2369, ABAYE2370, ABAYE2628, ABAYE2852, ABAYE3186, ABAYE3763, ABAYE3764, ABAYE1411, ABAYE3470, ABAYE0577, ABAYE3767, ABAYE0476, ABAYE2013, ABAYE2288, ABAYE1028, ABAYE1460, ABAYE3471, ABAYE1295, ABAYE3079